AGORA2 Cutibacterium acnes HL046PA1: Glycolysis/gluconeogenesis
Organism: Cutibacterium acnes HL046PA1
34 reactions and 54 genes.

1. 6-phospho-beta-glucosidase, EC 3.2.1.86
   H2O + Salicin 6-phosphate → 2-(Hydroxymethyl)phenol + D-Glucose 6-phosphate  (cytosol)
   Genes: WP_002520523.1 or HMPREF9592_RS08380 or HMPREF9592_RS04830 or WP_002515923.1
   MetaNetX MNXR68225

2. alpha-D-Glucose 6-phosphate ketol-isomerase, EC 5.3.1.9
   D-Glucose 6-phosphate ⇌ beta-D-glucose 6-phosphate  (cytosol)
   Genes: HMPREF9592_RS09265 or WP_002524466.1
   MetaNetX MNXR69084

3. beta-D-Glucose 6-phosphate ketol-isomerase, EC 5.3.1.9
   beta-D-glucose 6-phosphate ⇌ D-Fructose 6-phosphate  (cytosol)
   Genes: HMPREF9592_RS09265 or WP_002524466.1
   MetaNetX MNXR82946

4. Phosphofructokinase, EC 2.7.1.11
   ATP + D-Fructose 6-phosphate → ADP + D-Fructose 1,6-bisphosphate + H+  (cytosol)
   Genes: 765094.3.1_24.peg or 765094.3.607_22.peg
   MetaNetX MNXR102507

5. Fructose-Bisphosphate Aldolase, EC 4.1.2.13
   D-Fructose 1,6-bisphosphate ⇌ Dihydroxyacetone phosphate + Glyceraldehyde 3-phosphate  (cytosol)
   Genes: 765094.3.268_5.peg or 765094.3.282_4.peg
   Rhea 14732; KEGG R01068; MetaNetX MNXR99459

6. Triose-Phosphate Isomerase, EC 5.3.1.1
   Dihydroxyacetone phosphate ⇌ Glyceraldehyde 3-phosphate  (cytosol)
   Genes: 765094.3.1698_45.peg
   KEGG R01015; MetaNetX MNXR104918

7. Glyceraldehyde-3-Phosphate Dehydrogenase, EC 1.2.1.12, 1.2.1.59
   Glyceraldehyde 3-phosphate + NAD+ + phosphate ⇌ 3-Phospho-D-glyceroyl phosphate + H+ + NADH  (cytosol)
   Genes: 765094.3.1700_11.peg
   Rhea 10303; KEGG R01061; MetaNetX MNXR100040

8. Diphosphoglyceromutase, EC 5.4.2.4
   3-Phospho-D-glyceroyl phosphate ⇌ 2,3-bisphosphonato-D-glycerate(5-) + H+  (cytosol)
   Genes: WP_002516528.1
   MetaNetX MNXR97765

9. Phosphoglycerate Kinase, EC 2.7.2.3
   3-Phospho-D-glycerate + ATP ⇌ 3-Phospho-D-glyceroyl phosphate + ADP  (cytosol)
   Genes: 765094.3.1699_30.peg
   Rhea 14804; KEGG R01512; MetaNetX MNXR102538

10. Pyrophosphate--fructose 6-phosphate 1-phosphotransferase, beta subunit (EC 2.7.1.90)
   D-Fructose 6-phosphate + Diphosphate → D-Fructose 1,6-bisphosphate + H+ + phosphate  (cytosol)
   Genes: 765094.3.1419_26.peg
   MetaNetX MNXR83628

11. Glucose-6-Phosphate Isomerase, EC 5.3.1.9
   D-Glucose 6-phosphate ⇌ D-Fructose 6-phosphate  (cytosol)
   Genes: 765094.3.383_27.peg
   MetaNetX MNXR102535

12. Phosphoglucomutase, EC 5.4.2.2, 5.4.2.5, 5.4.2.8
   D-Glucose 1-phosphate ⇌ D-Glucose 6-phosphate  (cytosol)
   Genes: HMPREF9592_RS04635
   KEGG R08639; MetaNetX MNXR102548

13. Salicin 6 phosphate glucohydrolase, EC 3.2.1.86
   H2O + Salicin 6-phosphate → 2-(Hydroxymethyl)phenol + beta-D-glucose 6-phosphate  (cytosol)
   Genes: (WP_002515923.1 or HMPREF9592_RS04830 or HMPREF9592_RS08380 or WP_002520523.1) or (WP_002515923.1 or HMPREF9592_RS04830 or HMPREF9592_RS08380 or WP_002520523.1)
   MetaNetX MNXR54928

14. Arbutin 6-phosphate glucohydrolase, EC 3.2.1.86
   Arbutin 6-phosphate + H2O → D-Glucose 6-phosphate + Hydroquinone  (cytosol)
   Genes: HMPREF9592_RS08380 or HMPREF9592_RS04830 or WP_002515923.1 or WP_002520523.1
   MetaNetX MNXR80352

15. Arbutin 6-phosphate glucohydrolase, EC 3.2.1.86
   Arbutin 6-phosphate + H2O → beta-D-glucose 6-phosphate + Hydroquinone  (cytosol)
   Genes: (HMPREF9592_RS08380 or HMPREF9592_RS04830 or WP_002515923.1 or WP_002520523.1) or (HMPREF9592_RS04830 or WP_002515923.1 or HMPREF9592_RS08380 or WP_002520523.1)
   MetaNetX MNXR79708

16. alcohol dehydrogenase (ethanol), EC 1.1.1.1, 1.1.1.71
   Ethanol + NAD+ ⇌ Acetaldehyde + H+ + NADH  (cytosol)
   Genes: (HMPREF9592_RS09665 or HMPREF9592_RS04480 or HMPREF9592_RS06110 or WP_002520084.1 or WP_002515577.1 or HMPREF9592_RS08540) or (HMPREF9592_RS08540 or WP_002520084.1 or WP_002515577.1 or HMPREF9592_RS06110 or HMPREF9592_RS04480 or HMPREF9592_RS09665)
   Rhea 25293; KEGG R00754; MetaNetX MNXR95725

17. Aldehyde Dehydrogenase (Acetaldehyde, NAD), EC 1.2.1.3, 1.2.1.5
   Acetaldehyde + H2O + NAD+ → Acetate + 2 H+ + NADH  (cytosol)
   Genes: WP_002516030.1
   Rhea 25297; KEGG R00710; MetaNetX MNXR95749

18. Acetyl Coenzyme A Synthetase, EC 6.2.1.1
   Acetate + ATP + CoA → Acetyl-CoA + AMP + Diphosphate  (cytosol)
   Genes: HMPREF9592_RS03675 or HMPREF9592_RS12535 or HMPREF9592_RS03670
   Rhea 23179; KEGG R00235; MetaNetX MNXR95413

19. 6-phospho-beta-glucosidase, EC 3.2.1.86
   6-Phospho-beta-D-glucosyl-(1,4)-D-glucose + H2O → D-Glucose 6-phosphate + D-glucose  (cytosol)
   Genes: (WP_002520523.1 or HMPREF9592_RS08380 or HMPREF9592_RS04830 or WP_002515923.1) or (HMPREF9592_RS04830 or WP_002515923.1 or HMPREF9592_RS08380 or WP_002520523.1)
   MetaNetX MNXR93692

20. aldose 1-epimerase (glucose), reversible, EC 5.1.3.3
   beta D-glucose ⇌ D-glucose  (cytosol)
   Genes: WP_002515534.1 or HMPREF9592_RS04175 or WP_002519486.1
   MetaNetX MNXR93728

21. Hexokinase (D-Glucose:ATP), EC 2.7.1.1, 2.7.1.2
   ATP + D-glucose → ADP + D-Glucose 6-phosphate + H+  (cytosol)
   Genes: WP_002515305.1
   Rhea 17828; KEGG R00299; MetaNetX MNXR100612

22. Enolase, EC 4.2.1.11
   D-Glycerate 2-phosphate ⇌ H2O + Phosphoenolpyruvate  (cytosol)
   Genes: 765094.3.1074_3.peg
   Rhea 10167; KEGG R00658; MetaNetX MNXR97932

23. Pyruvate Kinase, EC 2.7.1.40
   ADP + H+ + Phosphoenolpyruvate → ATP + Pyruvate  (cytosol)
   Genes: 765094.3.1745_36.peg
   Rhea 18160; KEGG R00200; MetaNetX MNXR103371

24. Pyruvate,phosphate dikinase., EC 2.7.9.1
   ATP + phosphate + Pyruvate → AMP + H+ + Phosphoenolpyruvate + Diphosphate  (cytosol)
   Genes: HMPREF9592_RS09600 or WP_002516208.1
   MetaNetX MNXR4389

25. fructose-1-phosphate kinase, EC 2.7.1.56
   ATP + D-Fructose 1-phosphate → ADP + D-Fructose 1,6-bisphosphate + H+  (cytosol)
   Genes: (unknown gene and (HMPREF9592_RS07955 or WP_032501946.1)) or (HMPREF9592_RS10670 or HMPREF9592_RS08970 or WP_002515823.1 or WP_002524531.1)
   MetaNetX MNXR2301

26. glucose-1-phosphate adenylyltransferase, EC 2.7.7.27
   ATP + D-Glucose 1-phosphate + H+ → ADP alpha-D-glucoside(2-) + Diphosphate  (cytosol)
   Genes: unknown gene and (WP_002515129.1 or HMPREF9592_RS02460)
   MetaNetX MNXR33815

27. ATPD-glucose 6-phosphotransferase, EC 2.7.1.1
   ATP + beta D-glucose → ADP + beta-D-glucose 6-phosphate + H+  (cytosol)
   Genes: WP_002515305.1
   MetaNetX MNXR5673

28. Bifurcating L-Lactate Dehydrogenase
   L-lactate [cytosol] + NAD+ [cytosol] → H+ [extracellular space] + NADH [cytosol] + Pyruvate [cytosol]

29. pyruvate dehydrogenase (dihydrolipoamide dehydrogenase), EC 1.8.1.4
   dihydrolipoamide + NAD+ → H+ + lipoamide + NADH  (cytosol)
   Genes: HMPREF9592_RS01940 or (HMPREF9592_RS10570 or HMPREF9592_RS05245)
   MetaNetX MNXR55548

30. 3-Phospho-D-erythronate hydro-lyase
   3-Phospho-D-erythronate ⇌ H2O + Phosphoenol-4-deoxy-3-tetrulosonate  (cytosol)
   Genes: HMPREF9592_RS03635 or WP_002515608.1

31. Phosphofructokinase, EC 2.7.1.11
   ATP + D-Tagatose 6-phosphate → ADP + H+ + D-Tagatose 1,6-biphosphate  (cytosol)
   Genes: ((HMPREF9592_RS07955 or WP_032501946.1) and unknown gene) or (WP_032500014.1 or HMPREF9592_RS08210 or WP_002519750.1) or WP_002516739.1 or (HMPREF9592_RS08970 or WP_002515823.1 or HMPREF9592_RS10670 or WP_002524531.1)
   MetaNetX MNXR4173

32. Phosphoglycerate Mutase, EC 5.4.2.1, 5.4.2.11, 5.4.2.12
   D-Glycerate 2-phosphate ⇌ 3-Phospho-D-glycerate  (cytosol)
   Genes: 765094.3.879_33.peg
   Rhea 15904; KEGG R01518; MetaNetX MNXR102547

33. D-Glycerate-3-phosphate phosphohydrolase
   3-Phospho-D-glycerate + H2O → D-glycerate + phosphate  (cytosol)
   Genes: HMPREF9592_RS06050

34. D-Glyceraldehyde:NAD+ Oxidoreductase Ec:1.2.1.3
   D-Glyceraldehyde + H2O + NAD+ ⇌ D-glycerate + 2 H+ + NADH  (cytosol)
   Genes: WP_002516030.1
   MetaNetX MNXR2740